Propanoate metabolism in an organism or community that the file does not name
Subsystem of GEM_ADVE_OB3b_pMMO_DC (junwony/OB3b_GEM), a genome-scale metabolic model of an organism or community that the file does not name. It holds 5 reactions and 4 genes.
The model file names no subsystems; reactions are grouped by the subsystem or pathway that their identifiers have in BiGG, VMH, KEGG or MetaCyc, so a group may be only a fragment of its pathway.

- PPi + Propionyladenylate -> ATP + Propionate in the cytosol. ATP:propanoate adenylyltransferase (EC 6.2.1.17, 6.2.1.1), encoded by ADVE02_v2_13846 and ADVE02_v2_12231. KEGG R01354; MetaNetX MNXR139035.
- ATP + CoA + Propionate <-> ADP + Phosphate + Propionyl-CoA in the cytosol. Propanoate:CoA ligase (ADP-forming) (EC 6.2.1.13), encoded by ADVE02_v2_13846 and ADVE02_v2_12231. Rhea 29846; KEGG R00920; MetaNetX MNXR106752.
- Phosphate + Propionyl-CoA <-> CoA + Propionyl phosphate in the cytosol. propanoyl-CoA:phosphate propanoyltransferase (EC 2.3.1.-, 2.3.1.222, 2.3.1.8), encoded by ADVE02_v2_11817. Rhea 28049, 28047; KEGG R00921; MetaNetX MNXR102416.
- ATP + Propionate <-> ADP + Propionyl phosphate in the cytosol. ATP:propanoate phosphotransferase (EC 2.7.2.1, 2.7.2.15), encoded by ADVE02_v2_11818. Rhea 23151; KEGG R01353; MetaNetX MNXR106946.
- CoA + Propionyladenylate -> AMP + H+ + Propionyl-CoA in the cytosol. Propionyladenylate:CoA propionyltransferase (EC 6.2.1.17, 6.2.1.1), encoded by ADVE02_v2_13846 and ADVE02_v2_12231. KEGG R00926; MetaNetX MNXR138680.

Genes: ADVE02_v2_11817, ADVE02_v2_13846, ADVE02_v2_12231, ADVE02_v2_11818